Organism: Homo sapiens
Category: Metabolite Pathway / Metabolic

Summary
A triglyceride (TG, triacylglycerol, TAG, or triacylglyceride) is an ester derived from glycerol and three fatty acids. Triglycerides are the main constituents of body fat in humans and other animals, as well as vegetable fat. They are also present in the blood to enable the bidirectional transference of adipose fat and blood glucose from the liver, and are a major component of human skin oils. (Wikipedia) De novo biosynthesis of triglycerides is also known as the phosphatidic acid pathway, and it is mainly associated with the liver and adipose tissue. All membrane-localized enzymes are coloured dark green in the image. First, dihydroxyacetone phosphate (or glycerone phosphate) from glycolysis is used by the cytosolic enzyme glycerol-3-phosphate dehydrogenase [NAD(+)] to synthesize sn-glycerol 3-phosphate. Second, the mitochondrial outer membrane enzyme glycerol-3-phosphate acyltransferase esterifies an acyl-group to the sn-1 position of sn-glycerol 3-phosphate to form 1-acyl-sn-glycerol 3-phosphate (lysophosphatidic acid or LPA). The next three steps are localized to the endoplasmic reticulum membrane. The enzyme 1-acyl-sn-glycerol-3-phosphate acyltransferase converts LPA into phosphatidic acid (1,2-diacyl-sn-glycerol 3-phosphate) by esterifying an acyl-group to the sn-2 position of the glycerol backbone. Next, magnesium-dependent phosphatidate phosphatase catalyzes the conversion of phosphatidic acid into diacylglycerol. Last, the enzyme diacylglycerol O-acyltransferase synthesizes triacylglycerol from diacylglycerol and a fatty acyl-CoA.

Reactions
1. NADH + Dihydroxyacetone phosphate + Hydrogen Ion => NAD + Glycerol 3-phosphate; enzyme: Glycerol-3-phosphate dehydrogenase [NAD(+)], cytoplasmic (GPD1)
2. Decanoyl-CoA + Glycerol 3-phosphate => Coenzyme A + LPA(10:0/0:0); enzyme: Glycerol-3-phosphate acyltransferase 1, mitochondrial (GPAM)
3. LPA(10:0/0:0) + Tetradecanoyl-CoA => Coenzyme A + PA(10:0/14:0); enzyme: 1-acyl-sn-glycerol-3-phosphate acyltransferase alpha (AGPAT1)
4. PA(10:0/14:0) + Water => DG(10:0/14:0/0:0) + Phosphate; enzyme: Phosphatidate phosphatase LPIN1 (LPIN1)
5. DG(10:0/14:0/0:0) + Isodocosanoyl-CoA => TG(10:0/14:0/i-22:0) + Coenzyme A; enzyme: Diacylglycerol O-acyltransferase 1 (DGAT1)

Linked pathways
Glycolysis via Dihydroxyacetone phosphate

Proteins
Glycerol-3-phosphate acyltransferase 1, mitochondrial (GPAM, Q9HCL2); Glycerol-3-phosphate dehydrogenase [NAD(+)], cytoplasmic (GPD1, P21695); 1-acyl-sn-glycerol-3-phosphate acyltransferase alpha (AGPAT1, Q99943); Diacylglycerol O-acyltransferase 1 (DGAT1, O75907); Phosphatidate phosphatase LPIN1 (LPIN1, Q14693)

Metabolites
Coenzyme A; DG(10:0/14:0/0:0); Decanoyl-CoA; Dihydroxyacetone phosphate; Glycerol 3-phosphate; Hydrogen Ion; Isodocosanoyl-CoA; LPA(10:0/0:0); NAD; NADH; PA(10:0/14:0); Phosphate; TG(10:0/14:0/i-22:0); Tetradecanoyl-CoA; Water

References
PMID 18238778, PMID 21873652, PMID 16214399, PMID 8944226, PMID 24549054, PMID 7772607, PMID 14702039, PMID 17974005

Pathway: De Novo Triacylglycerol Biosynthesis TG(10:0/14:0/i-22:0) (SMP0031767, PW032666)